KBase model GCF_000017245.1: Glutathione metabolism
Organism: Actinobacillus succinogenes 130Z
7 reactions and 10 genes.
The model file names no subsystems; reactions are grouped by the subsystem or pathway that their identifiers have in BiGG, VMH, KEGG or MetaCyc, so a group may be only a fragment of its pathway.

- ATP + Glycine + gamma-Glutamylcysteine -> ADP + Phosphate + GSH + H+ in the cytosol. gamma-L-Glutamyl-L-cysteine:glycine ligase (ADP-forming) (EC 6.3.2.3), encoded by ASUC_RS10075 or ASUC_RS04710.
- H2O + Glutathionylspermidine <-> GSH + Spermidine in the cytosol. gamma-L-Glutamyl-L-cysteinyl-glycine:spermidine amidase (EC 3.5.1.-, 3.5.1.78), encoded by ASUC_RS04160.
- H2O + GSH <-> L-Glutamate + Cys-Gly in the cytosol. glutathione gamma-glutamylaminopeptidase (EC 2.3.2.2, 3.4.19.13), encoded by ASUC_RS06100.
- ATP + L-Glutamate + L-Cysteine -> ADP + Phosphate + H+ + gamma-Glutamylcysteine in the cytosol. L-Glutamate:L-cysteine gamma-ligase (ADP-forming) (EC 6.3.2.2), encoded by ASUC_RS10075.
- H2O + Cys-Gly <-> Glycine + L-Cysteine in the cytosol. L-cysteinylglycine dipeptidase (EC 3.4.11.1, 3.4.11.2, 3.4.11.23), encoded by ASUC_RS05350 or ASUC_RS04940 or ASUC_RS07225 or ASUC_RS00950 or ASUC_RS04310.
- NADP + 2 GSH <-> NADPH + H+ + Oxidized glutathione in the cytosol. glutathione:NADP+ oxidoreductase (EC 1.6.4.2, 1.8.1.7), encoded by ASUC_RS10465.
- ATP + GSH + Spermidine -> ADP + Phosphate + H+ + Glutathionylspermidine in the cytosol. gamma-L-Glutamyl-L-cysteinyl-glycine:spermidine ligase (ADP-forming) (EC 6.3.1.8, 6.3.1.9), encoded by ASUC_RS04160.